Generic genome-scale metabolic model of Homo sapiens (saracardoso/Metabolic_Models): Transport reactions (part 7 of 19)
Organism: Homo sapiens
4035 reactions and 586 genes.

1035. HMR_5957
   glutamine [cytosol] + histidine [extracellular] -> glutamine [extracellular] + histidine [cytosol]
   Genes: SLC7A9 and SLC7A6 and SLC3A1
   Evidence: PMID 14770309, 14770310

1036. HMR_6380
   glutamine [extracellular] + H+ [cytosol] + Na+ [extracellular] -> glutamine [cytosol] + H+ [extracellular] + Na+ [cytosol]
   Genes: SLC38A5 or SLC38A1 or SLC38A2 or SLC38A4 or SLC6A14
   Evidence: PMID 12845534

1037. HMR_7643
   D-alanine [cytosol] + glutamine [extracellular] <-> D-alanine [extracellular] + glutamine [cytosol]
   Genes: SLC7A10 and SLC3A2

1038. HMR_7644
   D-alanine [cytosol] + glycine [extracellular] <-> D-alanine [extracellular] + glycine [cytosol]
   Genes: SLC7A10 and SLC3A2

1039. HMR_7645
   D-alanine [extracellular] + H+ [extracellular] -> D-alanine [cytosol] + H+ [cytosol]
   Genes: SLC36A1

1040. HMR_7646
   D-alanine [cytosol] -> D-alanine [peroxisome]
   Genes: SLC36A1

1041. HMR_9190
   D-alanine [extracellular] -> D-alanine [cytosol]
   Genes: SLC7A10 and SLC3A2

1042. HMR_5632
   glycine [cytosol] + Na+ [extracellular] + serine [extracellular] -> glycine [extracellular] + Na+ [cytosol] + serine [cytosol]
   Genes: SLC7A6 or SLC7A5
   Evidence: PMID 14770309, 14770310

1043. HMR_5589
   glycine [extracellular] + Na+ [extracellular] + serine [cytosol] -> glycine [cytosol] + Na+ [cytosol] + serine [extracellular]
   Genes: SLC7A6 or SLC7A5
   Evidence: PMID 14770309, 14770310

1044. HMR_5647
   glycine [cytosol] + methionine [extracellular] + Na+ [extracellular] -> glycine [extracellular] + methionine [cytosol] + Na+ [cytosol]
   Genes: SLC7A6 or SLC7A5
   Evidence: PMID 14770309, 14770310

1045. HMR_5590
   glycine [extracellular] + methionine [cytosol] + Na+ [extracellular] -> glycine [cytosol] + methionine [extracellular] + Na+ [cytosol]
   Genes: SLC7A6 or SLC7A5
   Evidence: PMID 14770309, 14770310

1046. HMR_5662
   glycine [cytosol] + Na+ [extracellular] + tryptophan [extracellular] -> glycine [extracellular] + Na+ [cytosol] + tryptophan [cytosol]
   Genes: SLC7A6 or SLC7A5
   Evidence: PMID 14770309, 14770310

1047. HMR_5591
   glycine [extracellular] + Na+ [extracellular] + tryptophan [cytosol] -> glycine [cytosol] + Na+ [cytosol] + tryptophan [extracellular]
   Genes: SLC7A6 or SLC7A5
   Evidence: PMID 14770309, 14770310

1048. HMR_5677
   glycine [cytosol] + Na+ [extracellular] + phenylalanine [extracellular] -> glycine [extracellular] + Na+ [cytosol] + phenylalanine [cytosol]
   Genes: SLC7A6
   Evidence: PMID 14770309, 14770310

1049. HMR_5592
   glycine [extracellular] + Na+ [extracellular] + phenylalanine [cytosol] -> glycine [cytosol] + Na+ [cytosol] + phenylalanine [extracellular]
   Genes: SLC7A6 or SLC7A5
   Evidence: PMID 14770309, 14770310

1050. HMR_5692
   glycine [cytosol] + Na+ [extracellular] + tyrosine [extracellular] -> glycine [extracellular] + Na+ [cytosol] + tyrosine [cytosol]
   Genes: SLC7A6
   Evidence: PMID 14770309, 14770310

1051. HMR_5593
   glycine [extracellular] + Na+ [extracellular] + tyrosine [cytosol] -> glycine [cytosol] + Na+ [cytosol] + tyrosine [extracellular]
   Genes: SLC7A6 or SLC7A5
   Evidence: PMID 14770309, 14770310

1052. HMR_5722
   glycine [cytosol] + leucine [extracellular] + Na+ [extracellular] -> glycine [extracellular] + leucine [cytosol] + Na+ [cytosol]
   Genes: SLC7A6
   Evidence: PMID 14770309, 14770310

1053. HMR_5595
   glycine [extracellular] + leucine [cytosol] + Na+ [extracellular] -> glycine [cytosol] + leucine [extracellular] + Na+ [cytosol]
   Genes: SLC7A6 or SLC7A5
   Evidence: PMID 14770309, 14770310

1054. HMR_5737
   glycine [cytosol] + Na+ [extracellular] + proline [extracellular] -> glycine [extracellular] + Na+ [cytosol] + proline [cytosol]
   Genes: SLC7A6
   Evidence: PMID 14770309, 14770310

1055. HMR_5596
   glycine [extracellular] + Na+ [extracellular] + proline [cytosol] -> glycine [cytosol] + Na+ [cytosol] + proline [extracellular]
   Genes: SLC7A6 or SLC7A5
   Evidence: PMID 14770309, 14770310

1056. HMR_5767
   glycine [cytosol] + Na+ [extracellular] + valine [extracellular] -> glycine [extracellular] + Na+ [cytosol] + valine [cytosol]
   Genes: SLC7A6
   Evidence: PMID 14770309, 14770310

1057. HMR_5598
   glycine [extracellular] + Na+ [extracellular] + valine [cytosol] -> glycine [cytosol] + Na+ [cytosol] + valine [extracellular]
   Genes: SLC7A6 or SLC7A5
   Evidence: PMID 14770309, 14770310

1058. HMR_5782
   glycine [cytosol] + Na+ [extracellular] + threonine [extracellular] -> glycine [extracellular] + Na+ [cytosol] + threonine [cytosol]
   Genes: SLC7A6
   Evidence: PMID 14770309, 14770310

1059. HMR_5599
   glycine [extracellular] + Na+ [extracellular] + threonine [cytosol] -> glycine [cytosol] + Na+ [cytosol] + threonine [extracellular]
   Genes: SLC7A6 or SLC7A5
   Evidence: PMID 14770309, 14770310

1060. HMR_5797
   glycine [cytosol] + homoserine [extracellular] + Na+ [extracellular] -> glycine [extracellular] + homoserine [cytosol] + Na+ [cytosol]
   Genes: SLC7A6
   Evidence: PMID 14770309, 14770310

1061. HMR_5600
   glycine [extracellular] + homoserine [cytosol] + Na+ [extracellular] -> glycine [cytosol] + homoserine [extracellular] + Na+ [cytosol]
   Genes: SLC7A6 or SLC7A5
   Evidence: PMID 14770309, 14770310

1062. HMR_5812
   glycine [cytosol] + isoleucine [extracellular] + Na+ [extracellular] -> glycine [extracellular] + isoleucine [cytosol] + Na+ [cytosol]
   Genes: SLC7A6
   Evidence: PMID 14770309, 14770310

1063. HMR_5601
   glycine [extracellular] + isoleucine [cytosol] + Na+ [extracellular] -> glycine [cytosol] + isoleucine [extracellular] + Na+ [cytosol]
   Genes: SLC7A6 or SLC7A5
   Evidence: PMID 14770309, 14770310

1064. HMR_5907
   glycine [cytosol] + lysine [extracellular] -> glycine [extracellular] + lysine [cytosol]
   Genes: SLC7A9 and SLC7A6 and SLC3A1
   Evidence: PMID 14770309, 14770310

1065. HMR_5827
   glycine [extracellular] + lysine [cytosol] + Na+ [extracellular] -> glycine [cytosol] + lysine [extracellular] + Na+ [cytosol]
   Genes: SLC7A6
   Evidence: PMID 14770309, 14770310

1066. HMR_5939
   glycine [cytosol] + ornithine [extracellular] -> glycine [extracellular] + ornithine [cytosol]
   Genes: SLC7A9 and SLC7A6 and SLC3A1
   Evidence: PMID 14770309, 14770310

1067. HMR_5829
   glycine [extracellular] + Na+ [extracellular] + ornithine [cytosol] -> glycine [cytosol] + Na+ [cytosol] + ornithine [extracellular]
   Genes: SLC7A6
   Evidence: PMID 14770309, 14770310

1068. HMR_5955
   glycine [cytosol] + histidine [extracellular] -> glycine [extracellular] + histidine [cytosol]
   Genes: SLC7A9 and SLC7A6 and SLC3A1
   Evidence: PMID 14770309, 14770310

1069. HMR_6371
   glycine [extracellular] + H+ [extracellular] -> glycine [cytosol] + H+ [cytosol]
   Genes: SLC36A1 or SLC36A4 or SLC36A3 or SLC36A2
   Evidence: PMID 12748860

1070. HMR_7737
   ATP [cytosol] + 3 glycine [cytosol] + H2O [cytosol] -> ADP [cytosol] + 3 glycine [extracellular] + H+ [cytosol] + Pi [cytosol]
   Genes: SLC32A1

1071. HMR_8734
   D-serine [cytosol] + glycine [extracellular] <-> D-serine [extracellular] + glycine [cytosol]
   Genes: SLC7A10 and SLC3A2

1072. HMR_8733
   D-serine [cytosol] + glutamine [extracellular] <-> D-serine [extracellular] + glutamine [cytosol]
   Genes: SLC7A10 and SLC3A2

1073. HMR 9191
   D-serine [extracellular] -> D-serine [cytosol]
   Genes: SLC7A10 and SLC3A2

1074. HMR_5101
   glutamine [cytosol] + H+ [inner mitochondria] -> glutamine [mitochondria] + H+ [mitochondria]
   Evidence: PMID 11004451, 2015813

1075. HMR_5102
   glutamine [mitochondria] + H+ [inner mitochondria] -> glutamine [cytosol] + H+ [mitochondria]

1076. L-Glutamine Transport via Electroneutral Transporter
   glutamine [cytosol] -> glutamine [mitochondria]

1077. HMR_5124
   glycine [cytosol] <-> glycine [mitochondria]
   Genes: SLC25A38
   Evidence: PMID 27476175

1078. HMR_3848
   glycine [cytosol] <-> glycine [peroxisome]

1079. Transport of Glycine   via Proton Symport, Reversible, Lysosomal, EC 2.7.1.31
   glycine [lysosome] + H+ [lysosome] <-> glycine [cytosol] + H+ [cytosol]
   Genes: SLC36A1
   Evidence: PMID 11390972, 11959859

1080. Secretion of Glycine  via Secretory Vesicle (ATP Driven)
   ATP [cytosol] + glycine [cytosol] + H2O [cytosol] -> ADP [cytosol] + glycine [extracellular] + H+ [cytosol] + Pi [cytosol]
   Genes: SLC32A1
   Evidence: PMID 12750892, 15383652

1081. HMR_9606
   glycine [extracellular] + H+ [cytosol] + Na+ [extracellular] -> glycine [cytosol] + H+ [extracellular] + Na+ [cytosol]
   Genes: SLC38A5

1082. Hydrolysis of Glycylycine for Uptake
   H2O + Glycyl-Glycine <-> 2 glycine  (cytosol)
   Genes: CNDP2 or CNDP1
   Evidence: PMID 6993048, 4919261, 20178671, 12473676

1083. Hydrolysis of Glycylsarcosine for Uptake
   H2O + Glycylsarcosine <-> glycine + sarcosine  (cytosol)
   Genes: TPP1
   Evidence: PMID 6746633, 4778946, 7171621, 3293467

1084. Hydrolysis of Glycylproline
   H2O + L-Prolinylglycine <-> glycine + proline  (cytosol)
   Genes: PEPD
   Evidence: PMID 15552267

1085. Hydrolysis of Leucylglycine, EC 3.4.11.1
   H2O + Leucyl-Glycine <-> glycine + leucine  (cytosol)

1086. Hydrolysis of Glycylleucine, EC 3.4.11.2
   H2O + Glycylleucine <-> glycine + leucine  (cytosol)
   Genes: DPEP1 or CNDP2
   Evidence: PMID 4074331, 964683

1087. Hydrolysis of Prolylglycine, EC 3.4.13.18
   H2O + Glycylproline <-> glycine + proline  (cytosol)
   Genes: PEPD
   Evidence: PMID 14580160, 2317925, 18340504

1088. HMR_5087
   proline [cytosol] -> proline [extracellular]
   Genes: SLC7A2 or SLC7A8 or SLC7A5 or SLC36A1 or SLC7A1 or SLC43A1 or SLC7A7 or SLC7A3 or SLC43A2
   Evidence: PMID 12930836, 16288981, 911815, 10049700, 10574970, 11389679, 11557028, 11564694, 12824232, 14574404

1089. HMR_5322
   Na+ [extracellular] + proline [extracellular] -> Na+ [cytosol] + proline [cytosol]
   Genes: SLC6A7 or SLC6A15 or SLC38A1 or SLC38A2 or SLC38A4 or SLC6A20
   Evidence: PMID 12845534, 10823827, 11452978, 15632147

1090. HMR_5506
   proline [cytosol] + serine [extracellular] <-> proline [extracellular] + serine [cytosol]
   Genes: SLC7A5
   Evidence: PMID 14770309, 14770310

1091. HMR_5517
   methionine [cytosol] + proline [extracellular] <-> methionine [extracellular] + proline [cytosol]
   Genes: SLC7A5
   Evidence: PMID 14770309, 14770310

1092. HMR_5500
   methionine [cytosol] + serine [extracellular] <-> methionine [extracellular] + serine [cytosol]
   Genes: SLC7A5
   Evidence: PMID 14770309, 14770310

1093. HMR_5512
   methionine [cytosol] + tryptophan [extracellular] <-> methionine [extracellular] + tryptophan [cytosol]
   Genes: SLC7A5
   Evidence: PMID 14770309, 14770310

1094. HMR_5513
   methionine [cytosol] + phenylalanine [extracellular] <-> methionine [extracellular] + phenylalanine [cytosol]
   Genes: SLC7A5
   Evidence: PMID 14770309, 14770310

1095. HMR_5514
   methionine [cytosol] + tyrosine [extracellular] <-> methionine [extracellular] + tyrosine [cytosol]
   Genes: SLC7A5
   Evidence: PMID 14770309, 14770310

1096. HMR_5516
   leucine [cytosol] + methionine [extracellular] <-> leucine [extracellular] + methionine [cytosol]
   Genes: SLC7A5 and SLC3A2
   Evidence: PMID 14770309, 14770310

1097. HMR_5085
   leucine [cytosol] <-> leucine [extracellular]
   Genes: (SLC7A8 and SLC3A2) or SLC7A2 or SLC7A5 or SLC36A1 or SLC7A1 or SLC43A1 or SLC7A7 or SLC7A3 or SLC43A2
   Evidence: PMID 12930836, 16288981, 911815, 10049700, 10574970, 11389679, 11557028, 11564694, 12824232, 14574404

1098. HMR_5315
   leucine [extracellular] + Na+ [extracellular] -> leucine [cytosol] + Na+ [cytosol]
   Genes: SLC7A2 or SLC6A15 or SLC38A1 or SLC38A2 or SLC38A4 or SLC7A1 or SLC7A3 or SLC3A2 or SLC6A19 or SLC6A14
   Evidence: PMID 12930836, 17322374

1099. HMR_5505
   leucine [cytosol] + serine [extracellular] <-> leucine [extracellular] + serine [cytosol]
   Genes: SLC7A5
   Evidence: PMID 14770309, 14770310

1100. HMR_5526
   leucine [cytosol] + tryptophan [extracellular] <-> leucine [extracellular] + tryptophan [cytosol]
   Genes: SLC7A5
   Evidence: PMID 14770309, 14770310

1101. HMR_5535
   leucine [cytosol] + phenylalanine [extracellular] <-> leucine [extracellular] + phenylalanine [cytosol]
   Genes: SLC7A5 or ABCA1
   Evidence: PMID 14770309, 14770310

1102. HMR_5543
   leucine [cytosol] + tyrosine [extracellular] <-> leucine [extracellular] + tyrosine [cytosol]
   Genes: SLC7A5
   Evidence: PMID 14770309, 14770310

1103. HMR_5557
   leucine [cytosol] + proline [extracellular] <-> leucine [extracellular] + proline [cytosol]
   Genes: SLC7A5
   Evidence: PMID 14770309, 14770310

1104. HMR_5559
   leucine [cytosol] + valine [extracellular] <-> leucine [extracellular] + valine [cytosol]
   Genes: SLC7A5
   Evidence: PMID 14770309, 14770310

1105. HMR_5560
   leucine [cytosol] + threonine [extracellular] <-> leucine [extracellular] + threonine [cytosol]
   Genes: SLC7A5
   Evidence: PMID 14770309, 14770310

1106. HMR_5561
   homoserine [cytosol] + leucine [extracellular] <-> homoserine [extracellular] + leucine [cytosol]
   Genes: SLC7A5
   Evidence: PMID 14770309, 14770310

1107. HMR_5441
   homoserine [cytosol] <-> homoserine [extracellular]
   Genes: SLC43A1
   Evidence: PMID 12930836, 16288981, 911815, 10049700, 10574970, 11389679, 11557028, 11564694, 12824232, 14574404

1108. HMR_5510
   homoserine [cytosol] + serine [extracellular] <-> homoserine [extracellular] + serine [cytosol]
   Genes: SLC7A5
   Evidence: PMID 14770309, 14770310

1109. HMR_5521
   homoserine [cytosol] + methionine [extracellular] <-> homoserine [extracellular] + methionine [cytosol]
   Genes: SLC7A5
   Evidence: PMID 14770309, 14770310

1110. HMR_5531
   homoserine [cytosol] + tryptophan [extracellular] <-> homoserine [extracellular] + tryptophan [cytosol]
   Genes: SLC7A5 or ABCA1
   Evidence: PMID 14770309, 14770310

1111. HMR_5540
   homoserine [cytosol] + phenylalanine [extracellular] <-> homoserine [extracellular] + phenylalanine [cytosol]
   Genes: SLC7A5 or ABCA1
   Evidence: PMID 14770309, 14770310

1112. HMR_5548
   homoserine [cytosol] + tyrosine [extracellular] <-> homoserine [extracellular] + tyrosine [cytosol]
   Genes: SLC7A5
   Evidence: PMID 14770309, 14770310

1113. HMR_5566
   homoserine [cytosol] + proline [extracellular] <-> homoserine [extracellular] + proline [cytosol]
   Genes: SLC7A5
   Evidence: PMID 14770309, 14770310

1114. HMR_5573
   homoserine [cytosol] + valine [extracellular] <-> homoserine [extracellular] + valine [cytosol]
   Genes: SLC7A5
   Evidence: PMID 14770309, 14770310

1115. HMR_5575
   homoserine [cytosol] + threonine [extracellular] <-> homoserine [extracellular] + threonine [cytosol]
   Genes: SLC7A5
   Evidence: PMID 14770309, 14770310

1116. HMR_5577
   homoserine [cytosol] + isoleucine [extracellular] <-> homoserine [extracellular] + isoleucine [cytosol]
   Genes: SLC7A5
   Evidence: PMID 14770309, 14770310

1117. HMR_5800
   homoserine [extracellular] + Na+ [extracellular] + serine [cytosol] -> homoserine [cytosol] + Na+ [cytosol] + serine [extracellular]
   Genes: SLC7A6
   Evidence: PMID 14770309, 14770310

1118. HMR_5645
   homoserine [cytosol] + Na+ [extracellular] + serine [extracellular] -> homoserine [extracellular] + Na+ [cytosol] + serine [cytosol]
   Genes: SLC7A6 or SLC7A5
   Evidence: PMID 14770309, 14770310

1119. HMR_5801
   homoserine [extracellular] + methionine [cytosol] + Na+ [extracellular] -> homoserine [cytosol] + methionine [extracellular] + Na+ [cytosol]
   Genes: SLC7A6
   Evidence: PMID 14770309, 14770310

1120. HMR_5660
   homoserine [cytosol] + methionine [extracellular] + Na+ [extracellular] -> homoserine [extracellular] + methionine [cytosol] + Na+ [cytosol]
   Genes: SLC7A6 or SLC7A5
   Evidence: PMID 14770309, 14770310

1121. HMR_5802
   homoserine [extracellular] + Na+ [extracellular] + tryptophan [cytosol] -> homoserine [cytosol] + Na+ [cytosol] + tryptophan [extracellular]
   Genes: SLC7A6
   Evidence: PMID 14770309, 14770310

1122. HMR_5675
   homoserine [cytosol] + Na+ [extracellular] + tryptophan [extracellular] -> homoserine [extracellular] + Na+ [cytosol] + tryptophan [cytosol]
   Genes: SLC7A6 or SLC7A5
   Evidence: PMID 14770309, 14770310

1123. HMR_5803
   homoserine [extracellular] + Na+ [extracellular] + phenylalanine [cytosol] -> homoserine [cytosol] + Na+ [cytosol] + phenylalanine [extracellular]
   Genes: SLC7A6
   Evidence: PMID 14770309, 14770310

1124. HMR_5690
   homoserine [cytosol] + Na+ [extracellular] + phenylalanine [extracellular] -> homoserine [extracellular] + Na+ [cytosol] + phenylalanine [cytosol]
   Genes: SLC7A6
   Evidence: PMID 14770309, 14770310

1125. HMR_5804
   homoserine [extracellular] + Na+ [extracellular] + tyrosine [cytosol] -> homoserine [cytosol] + Na+ [cytosol] + tyrosine [extracellular]
   Genes: SLC7A6
   Evidence: PMID 14770309, 14770310

1126. HMR_5705
   homoserine [cytosol] + Na+ [extracellular] + tyrosine [extracellular] -> homoserine [extracellular] + Na+ [cytosol] + tyrosine [cytosol]
   Genes: SLC7A6
   Evidence: PMID 14770309, 14770310

1127. HMR_5806
   homoserine [extracellular] + leucine [cytosol] + Na+ [extracellular] -> homoserine [cytosol] + leucine [extracellular] + Na+ [cytosol]
   Genes: SLC7A6
   Evidence: PMID 14770309, 14770310

1128. HMR_5735
   homoserine [cytosol] + leucine [extracellular] + Na+ [extracellular] -> homoserine [extracellular] + leucine [cytosol] + Na+ [cytosol]
   Genes: SLC7A6
   Evidence: PMID 14770309, 14770310

1129. HMR_5807
   homoserine [extracellular] + Na+ [extracellular] + proline [cytosol] -> homoserine [cytosol] + Na+ [cytosol] + proline [extracellular]
   Genes: SLC7A6
   Evidence: PMID 14770309, 14770310

1130. HMR_5750
   homoserine [cytosol] + Na+ [extracellular] + proline [extracellular] -> homoserine [extracellular] + Na+ [cytosol] + proline [cytosol]
   Genes: SLC7A6
   Evidence: PMID 14770309, 14770310

1131. HMR_5809
   homoserine [extracellular] + Na+ [extracellular] + valine [cytosol] -> homoserine [cytosol] + Na+ [cytosol] + valine [extracellular]
   Genes: SLC7A6
   Evidence: PMID 14770309, 14770310

1132. HMR_5780
   homoserine [cytosol] + Na+ [extracellular] + valine [extracellular] -> homoserine [extracellular] + Na+ [cytosol] + valine [cytosol]
   Genes: SLC7A6
   Evidence: PMID 14770309, 14770310

1133. HMR_5810
   homoserine [extracellular] + Na+ [extracellular] + threonine [cytosol] -> homoserine [cytosol] + Na+ [cytosol] + threonine [extracellular]
   Genes: SLC7A6
   Evidence: PMID 14770309, 14770310

1134. HMR_5795
   homoserine [cytosol] + Na+ [extracellular] + threonine [extracellular] -> homoserine [extracellular] + Na+ [cytosol] + threonine [cytosol]
   Genes: SLC7A6
   Evidence: PMID 14770309, 14770310

1135. HMR_5811
   homoserine [extracellular] + isoleucine [cytosol] + Na+ [extracellular] -> homoserine [cytosol] + isoleucine [extracellular] + Na+ [cytosol]
   Genes: SLC7A6
   Evidence: PMID 14770309, 14770310

1136. HMR_5826
   homoserine [cytosol] + isoleucine [extracellular] + Na+ [extracellular] -> homoserine [extracellular] + isoleucine [cytosol] + Na+ [cytosol]
   Genes: SLC7A6
   Evidence: PMID 14770309, 14770310

1137. HMR_5897
   homoserine [extracellular] + lysine [cytosol] + Na+ [extracellular] -> homoserine [cytosol] + lysine [extracellular] + Na+ [cytosol]
   Genes: SLC7A6
   Evidence: PMID 14770309, 14770310

1138. HMR_5921
   homoserine [cytosol] + lysine [extracellular] -> homoserine [extracellular] + lysine [cytosol]
   Genes: SLC7A9 and SLC7A6 and SLC3A1
   Evidence: PMID 14770309, 14770310

1139. HMR_5899
   homoserine [extracellular] + Na+ [extracellular] + ornithine [cytosol] -> homoserine [cytosol] + Na+ [cytosol] + ornithine [extracellular]
   Genes: SLC7A6
   Evidence: PMID 14770309, 14770310

1140. HMR_5953
   homoserine [cytosol] + ornithine [extracellular] -> homoserine [extracellular] + ornithine [cytosol]
   Genes: SLC7A9 and SLC7A6 and SLC3A1
   Evidence: PMID 14770309, 14770310

1141. HMR_5900
   histidine [cytosol] + homoserine [extracellular] + Na+ [extracellular] -> histidine [extracellular] + homoserine [cytosol] + Na+ [cytosol]
   Genes: SLC7A6
   Evidence: PMID 14770309, 14770310

1142. HMR_5958
   histidine [extracellular] + serine [cytosol] -> histidine [cytosol] + serine [extracellular]
   Genes: SLC7A9 and SLC7A6 and SLC3A1
   Evidence: PMID 14770309, 14770310

1143. HMR_5845
   histidine [cytosol] + Na+ [extracellular] + serine [extracellular] -> histidine [extracellular] + Na+ [cytosol] + serine [cytosol]
   Genes: SLC7A6
   Evidence: PMID 14770309, 14770310

1144. HMR_5959
   histidine [extracellular] + methionine [cytosol] -> histidine [cytosol] + methionine [extracellular]
   Genes: SLC7A9 and SLC7A6 and SLC3A1
   Evidence: PMID 14770309, 14770310

1145. HMR_5850
   histidine [cytosol] + methionine [extracellular] + Na+ [extracellular] -> histidine [extracellular] + methionine [cytosol] + Na+ [cytosol]
   Genes: SLC7A6
   Evidence: PMID 14770309, 14770310

1146. HMR_5960
   histidine [extracellular] + tryptophan [cytosol] -> histidine [cytosol] + tryptophan [extracellular]
   Genes: SLC7A9 and SLC7A6 and SLC3A1
   Evidence: PMID 14770309, 14770310

1147. HMR_5855
   histidine [cytosol] + Na+ [extracellular] + tryptophan [extracellular] -> histidine [extracellular] + Na+ [cytosol] + tryptophan [cytosol]
   Genes: SLC7A6
   Evidence: PMID 14770309, 14770310

1148. HMR_5961
   histidine [extracellular] + phenylalanine [cytosol] -> histidine [cytosol] + phenylalanine [extracellular]
   Genes: SLC7A9 and SLC7A6 and SLC3A1
   Evidence: PMID 14770309, 14770310

1149. HMR_5860
   histidine [cytosol] + Na+ [extracellular] + phenylalanine [extracellular] -> histidine [extracellular] + Na+ [cytosol] + phenylalanine [cytosol]
   Genes: SLC7A6
   Evidence: PMID 14770309, 14770310

1150. HMR_5962
   histidine [extracellular] + tyrosine [cytosol] -> histidine [cytosol] + tyrosine [extracellular]
   Genes: SLC7A9 and SLC7A6 and SLC3A1
   Evidence: PMID 14770309, 14770310

1151. HMR_5865
   histidine [cytosol] + Na+ [extracellular] + tyrosine [extracellular] -> histidine [extracellular] + Na+ [cytosol] + tyrosine [cytosol]
   Genes: SLC7A6
   Evidence: PMID 14770309, 14770310

1152. HMR_5964
   histidine [extracellular] + leucine [cytosol] -> histidine [cytosol] + leucine [extracellular]
   Genes: SLC7A9 and SLC7A6 and SLC3A1
   Evidence: PMID 14770309, 14770310

1153. HMR_5875
   histidine [cytosol] + leucine [extracellular] + Na+ [extracellular] -> histidine [extracellular] + leucine [cytosol] + Na+ [cytosol]
   Genes: SLC7A6
   Evidence: PMID 14770309, 14770310

1154. HMR_5965
   histidine [extracellular] + proline [cytosol] -> histidine [cytosol] + proline [extracellular]
   Genes: SLC7A9 and SLC7A6 and SLC3A1
   Evidence: PMID 14770309, 14770310

1155. HMR_5880
   histidine [cytosol] + Na+ [extracellular] + proline [extracellular] -> histidine [extracellular] + Na+ [cytosol] + proline [cytosol]
   Genes: SLC7A6
   Evidence: PMID 14770309, 14770310

1156. HMR_5967
   histidine [extracellular] + valine [cytosol] -> histidine [cytosol] + valine [extracellular]
   Genes: SLC7A9 and SLC7A6 and SLC3A1
   Evidence: PMID 14770309, 14770310

1157. HMR_5890
   histidine [cytosol] + Na+ [extracellular] + valine [extracellular] -> histidine [extracellular] + Na+ [cytosol] + valine [cytosol]
   Genes: SLC7A6
   Evidence: PMID 14770309, 14770310

1158. HMR_5968
   histidine [extracellular] + threonine [cytosol] -> histidine [cytosol] + threonine [extracellular]
   Genes: SLC7A9 and SLC7A6 and SLC3A1
   Evidence: PMID 14770309, 14770310

1159. HMR_5895
   histidine [cytosol] + Na+ [extracellular] + threonine [extracellular] -> histidine [extracellular] + Na+ [cytosol] + threonine [cytosol]
   Genes: SLC7A6
   Evidence: PMID 14770309, 14770310

1160. HMR_5969
   histidine [extracellular] + homoserine [cytosol] -> histidine [cytosol] + homoserine [extracellular]
   Genes: SLC7A9 and SLC7A6 and SLC3A1
   Evidence: PMID 14770309, 14770310

1161. HMR_5905
   histidine [cytosol] + isoleucine [extracellular] + Na+ [extracellular] -> histidine [extracellular] + isoleucine [cytosol] + Na+ [cytosol]
   Genes: SLC7A6
   Evidence: PMID 14770309, 14770310

1162. HMR_5970
   histidine [extracellular] + isoleucine [cytosol] -> histidine [cytosol] + isoleucine [extracellular]
   Genes: SLC7A9 and SLC7A6 and SLC3A1
   Evidence: PMID 14770309, 14770310

1163. HMR_6303
   H+ [cytosol] + histidine [cytosol] + lysine [mitochondria] -> H+ [mitochondria] + histidine [mitochondria] + lysine [cytosol]
   Genes: SLC25A2
   Evidence: PMID 14598172

1164. HMR_6304
   histidine [mitochondria] + lysine [cytosol] + H+ [inner mitochondria] -> H+ [mitochondria] + histidine [cytosol] + lysine [mitochondria]
   Genes: SLC25A2
   Evidence: PMID 14598172

1165. HMR_6313
   H+ [cytosol] + histidine [cytosol] + ornithine [mitochondria] -> H+ [mitochondria] + histidine [mitochondria] + ornithine [cytosol]
   Genes: SLC25A15 or SLC25A2
   Evidence: PMID 14598172

1166. HMR_6314
   histidine [mitochondria] + ornithine [cytosol] + H+ [inner mitochondria] -> H+ [mitochondria] + histidine [cytosol] + ornithine [mitochondria]
   Genes: SLC25A15 or SLC25A2
   Evidence: PMID 14598172

1167. HMR_6316
   citrulline [mitochondria] + histidine [cytosol] + H+ [inner mitochondria] -> citrulline [cytosol] + H+ [mitochondria] + histidine [mitochondria]
   Genes: SLC25A2
   Evidence: PMID 14598172

1168. HMR_6305
   citrulline [cytosol] + H+ [cytosol] + lysine [mitochondria] -> citrulline [mitochondria] + H+ [mitochondria] + lysine [cytosol]
   Genes: SLC25A2
   Evidence: PMID 14598172

1169. HMR_6306
   citrulline [mitochondria] + lysine [cytosol] + H+ [inner mitochondria] -> citrulline [cytosol] + H+ [mitochondria] + lysine [mitochondria]
   Genes: SLC25A2
   Evidence: PMID 14598172

1170. HMR_6315
   citrulline [cytosol] + histidine [mitochondria] + H+ [inner mitochondria] -> citrulline [mitochondria] + H+ [mitochondria] + histidine [cytosol]
   Genes: SLC25A2
   Evidence: PMID 14598172

1171. HMR_6317
   citrulline [mitochondria] + ornithine [cytosol] + H+ [inner mitochondria] -> citrulline [cytosol] + H+ [mitochondria] + ornithine [mitochondria]
   Genes: SLC25A15 or SLC25A2
   Evidence: PMID 14598172

1172. HMR_6318
   citrulline [cytosol] + H+ [cytosol] + ornithine [mitochondria] -> citrulline [mitochondria] + H+ [mitochondria] + ornithine [cytosol]
   Genes: SLC25A15 or SLC25A2
   Evidence: PMID 14598172

1173. HMR_6327
   citrulline [mitochondria] + H+ [inner mitochondria] -> citrulline [cytosol] + H+ [mitochondria]
   Genes: SLC25A15 or SLC25A2
   Evidence: PMID 14598172, 8132483

1174. Citrulline Mitochondrial Transport via Proton Antiport, EC 3.2.1.14
   citrulline [mitochondria] <-> citrulline [cytosol]
   Genes: SLC25A15 or SLC25A2
   Evidence: PMID 14598172

1175. Mitochondrial Carrier (Mc) Tcdb:2.A.29.19.1
   citrulline [cytosol] + ornithine [mitochondria] -> citrulline [mitochondria] + ornithine [cytosol]
   Genes: SLC25A2
   Evidence: PMID 14770309, 14770310

1176. HMR_5844
   Na+ [extracellular] + ornithine [cytosol] + serine [extracellular] -> Na+ [cytosol] + ornithine [extracellular] + serine [cytosol]
   Genes: SLC7A6
   Evidence: PMID 14770309, 14770310

1177. HMR_5094
   ornithine [extracellular] -> ornithine [cytosol]
   Genes: SLC7A2 or SLC38A4 or SLC7A1 or SLC7A3
   Evidence: PMID 14770310, 11004451, 15465786, 16082501, 17466261, 7718542, 10049700, 10072483, 10391915, 10574970, 11311135, 11389679, 11557028, 11564694, 11742812, 11827462, 12117417, 12824232, 14574404, 7690540, 9751058, 9759917, 12883891, 16288981, 1904693, 4424190, 6432599, 9868191

1178. HMR_5849
   methionine [extracellular] + Na+ [extracellular] + ornithine [cytosol] -> methionine [cytosol] + Na+ [cytosol] + ornithine [extracellular]
   Genes: SLC7A6
   Evidence: PMID 14770309, 14770310

1179. HMR_5519
   methionine [cytosol] + valine [extracellular] <-> methionine [extracellular] + valine [cytosol]
   Genes: SLC7A5
   Evidence: PMID 14770309, 14770310

1180. HMR_5520
   methionine [cytosol] + threonine [extracellular] <-> methionine [extracellular] + threonine [cytosol]
   Genes: SLC7A5
   Evidence: PMID 14770309, 14770310

1181. HMR_5522
   isoleucine [cytosol] + methionine [extracellular] <-> isoleucine [extracellular] + methionine [cytosol]
   Genes: SLC7A5
   Evidence: PMID 14770309, 14770310

1182. HMR_5092
   isoleucine [cytosol] <-> isoleucine [extracellular]
   Genes: (SLC7A8 and SLC3A2) or SLC7A2 or SLC7A5 or SLC36A1 or SLC7A1 or SLC43A1 or SLC7A7 or SLC7A3 or SLC43A2
   Evidence: PMID 12930836, 16288981, 911815, 10049700, 10574970, 11389679, 11557028, 11564694, 12824232, 14574404

1183. HMR_5316
   isoleucine [extracellular] + Na+ [extracellular] -> isoleucine [cytosol] + Na+ [cytosol]
   Genes: SLC6A15 or SLC6A19 or SLC6A14
   Evidence: PMID 12930836, 17322374

1184. HMR_5511
   isoleucine [cytosol] + serine [extracellular] <-> isoleucine [extracellular] + serine [cytosol]
   Genes: SLC7A5
   Evidence: PMID 14770309, 14770310

1185. HMR_5532
   isoleucine [cytosol] + tryptophan [extracellular] <-> isoleucine [extracellular] + tryptophan [cytosol]
   Genes: SLC7A5 or ABCA1
   Evidence: PMID 14770309, 14770310

1186. HMR_5541
   isoleucine [cytosol] + phenylalanine [extracellular] <-> isoleucine [extracellular] + phenylalanine [cytosol]
   Genes: SLC7A5 or ABCA1
   Evidence: PMID 14770309, 14770310

1187. HMR_5549
   isoleucine [cytosol] + tyrosine [extracellular] <-> isoleucine [extracellular] + tyrosine [cytosol]
   Genes: SLC7A5
   Evidence: PMID 14770309, 14770310

1188. HMR_5562
   isoleucine [cytosol] + leucine [extracellular] <-> isoleucine [extracellular] + leucine [cytosol]
   Genes: SLC7A5
   Evidence: PMID 14770309, 14770310

1189. HMR_5567
   isoleucine [cytosol] + proline [extracellular] <-> isoleucine [extracellular] + proline [cytosol]
   Genes: SLC7A5
   Evidence: PMID 14770309, 14770310

1190. HMR_5574
   isoleucine [cytosol] + valine [extracellular] <-> isoleucine [extracellular] + valine [cytosol]
   Genes: SLC7A5
   Evidence: PMID 14770309, 14770310

1191. HMR_5576
   isoleucine [cytosol] + threonine [extracellular] <-> isoleucine [extracellular] + threonine [cytosol]
   Genes: SLC7A5
   Evidence: PMID 14770309, 14770310

1192. HMR_5815
   isoleucine [extracellular] + Na+ [extracellular] + serine [cytosol] -> isoleucine [cytosol] + Na+ [cytosol] + serine [extracellular]
   Genes: SLC7A6
   Evidence: PMID 14770309, 14770310

1193. HMR_5646
   isoleucine [cytosol] + Na+ [extracellular] + serine [extracellular] -> isoleucine [extracellular] + Na+ [cytosol] + serine [cytosol]
   Genes: SLC7A6 or SLC7A5
   Evidence: PMID 14770309, 14770310

1194. HMR_5816
   isoleucine [extracellular] + methionine [cytosol] + Na+ [extracellular] -> isoleucine [cytosol] + methionine [extracellular] + Na+ [cytosol]
   Genes: SLC7A6
   Evidence: PMID 14770309, 14770310

1195. HMR_5661
   isoleucine [cytosol] + methionine [extracellular] + Na+ [extracellular] -> isoleucine [extracellular] + methionine [cytosol] + Na+ [cytosol]
   Genes: SLC7A6 or SLC7A5
   Evidence: PMID 14770309, 14770310

1196. HMR_5817
   isoleucine [extracellular] + Na+ [extracellular] + tryptophan [cytosol] -> isoleucine [cytosol] + Na+ [cytosol] + tryptophan [extracellular]
   Genes: SLC7A6
   Evidence: PMID 14770309, 14770310

1197. HMR_5676
   isoleucine [cytosol] + Na+ [extracellular] + tryptophan [extracellular] -> isoleucine [extracellular] + Na+ [cytosol] + tryptophan [cytosol]
   Genes: SLC7A6 or SLC7A5
   Evidence: PMID 14770309, 14770310

1198. HMR_5818
   isoleucine [extracellular] + Na+ [extracellular] + phenylalanine [cytosol] -> isoleucine [cytosol] + Na+ [cytosol] + phenylalanine [extracellular]
   Genes: SLC7A6
   Evidence: PMID 14770309, 14770310

1199. HMR_5691
   isoleucine [cytosol] + Na+ [extracellular] + phenylalanine [extracellular] -> isoleucine [extracellular] + Na+ [cytosol] + phenylalanine [cytosol]
   Genes: SLC7A6
   Evidence: PMID 14770309, 14770310

1200. HMR_5819
   isoleucine [extracellular] + Na+ [extracellular] + tyrosine [cytosol] -> isoleucine [cytosol] + Na+ [cytosol] + tyrosine [extracellular]
   Genes: SLC7A6
   Evidence: PMID 14770309, 14770310

1201. HMR_5706
   isoleucine [cytosol] + Na+ [extracellular] + tyrosine [extracellular] -> isoleucine [extracellular] + Na+ [cytosol] + tyrosine [cytosol]
   Genes: SLC7A6
   Evidence: PMID 14770309, 14770310

1202. HMR_5821
   isoleucine [extracellular] + leucine [cytosol] + Na+ [extracellular] -> isoleucine [cytosol] + leucine [extracellular] + Na+ [cytosol]
   Genes: SLC7A6
   Evidence: PMID 14770309, 14770310

1203. HMR_5736
   isoleucine [cytosol] + leucine [extracellular] + Na+ [extracellular] -> isoleucine [extracellular] + leucine [cytosol] + Na+ [cytosol]
   Genes: SLC7A6
   Evidence: PMID 14770309, 14770310

1204. HMR_5822
   isoleucine [extracellular] + Na+ [extracellular] + proline [cytosol] -> isoleucine [cytosol] + Na+ [cytosol] + proline [extracellular]
   Genes: SLC7A6
   Evidence: PMID 14770309, 14770310

1205. HMR_5751
   isoleucine [cytosol] + Na+ [extracellular] + proline [extracellular] -> isoleucine [extracellular] + Na+ [cytosol] + proline [cytosol]
   Genes: SLC7A6
   Evidence: PMID 14770309, 14770310

1206. HMR_5824
   isoleucine [extracellular] + Na+ [extracellular] + valine [cytosol] -> isoleucine [cytosol] + Na+ [cytosol] + valine [extracellular]
   Genes: SLC7A6
   Evidence: PMID 14770309, 14770310

1207. HMR_5781
   isoleucine [cytosol] + Na+ [extracellular] + valine [extracellular] -> isoleucine [extracellular] + Na+ [cytosol] + valine [cytosol]
   Genes: SLC7A6
   Evidence: PMID 14770309, 14770310

1208. HMR_5825
   isoleucine [extracellular] + Na+ [extracellular] + threonine [cytosol] -> isoleucine [cytosol] + Na+ [cytosol] + threonine [extracellular]
   Genes: SLC7A6
   Evidence: PMID 14770309, 14770310

1209. HMR_5796
   isoleucine [cytosol] + Na+ [extracellular] + threonine [extracellular] -> isoleucine [extracellular] + Na+ [cytosol] + threonine [cytosol]
   Genes: SLC7A6
   Evidence: PMID 14770309, 14770310

1210. HMR_5902
   isoleucine [extracellular] + lysine [cytosol] + Na+ [extracellular] -> isoleucine [cytosol] + lysine [extracellular] + Na+ [cytosol]
   Genes: SLC7A6
   Evidence: PMID 14770309, 14770310

1211. HMR_5922
   isoleucine [cytosol] + lysine [extracellular] -> isoleucine [extracellular] + lysine [cytosol]
   Genes: SLC7A9 and SLC7A6 and SLC3A1
   Evidence: PMID 14770309, 14770310

1212. HMR_5904
   isoleucine [extracellular] + Na+ [extracellular] + ornithine [cytosol] -> isoleucine [cytosol] + Na+ [cytosol] + ornithine [extracellular]
   Genes: SLC7A6
   Evidence: PMID 14770309, 14770310

1213. HMR_5954
   isoleucine [cytosol] + ornithine [extracellular] -> isoleucine [extracellular] + ornithine [cytosol]
   Genes: SLC7A9 and SLC7A6 and SLC3A1
   Evidence: PMID 14770309, 14770310

1214. HMR_9594
   chloride [extracellular] + isoleucine [extracellular] + 2 Na+ [extracellular] -> chloride [cytosol] + isoleucine [cytosol] + 2 Na+ [cytosol]
   Genes: SLC6A9 or SLC6A14

1215. HMR_5107
   isoleucine [cytosol] + H+ [inner mitochondria] -> H+ [mitochondria] + isoleucine [mitochondria]

1216. Transport of Isoleucine, Mitochondrial, EC 1.1.1.42
   isoleucine [cytosol] <-> isoleucine [mitochondria]
   Evidence: PMID 11004451

1217. Iso-Leucine Transport by B0At3
   chloride [extracellular] + isoleucine [extracellular] + Na+ [extracellular] -> chloride [cytosol] + isoleucine [cytosol] + Na+ [cytosol]
   Genes: CLTRN and SLC6A18

1218. HMR_5854
   Na+ [extracellular] + ornithine [cytosol] + tryptophan [extracellular] -> Na+ [cytosol] + ornithine [extracellular] + tryptophan [cytosol]
   Genes: SLC7A6
   Evidence: PMID 14770309, 14770310

1219. HMR_5942
   ornithine [extracellular] + serine [cytosol] -> ornithine [cytosol] + serine [extracellular]
   Genes: SLC7A9 and SLC7A6 and SLC3A1
   Evidence: PMID 14770309, 14770310

1220. HMR_5859
   Na+ [extracellular] + ornithine [cytosol] + phenylalanine [extracellular] -> Na+ [cytosol] + ornithine [extracellular] + phenylalanine [cytosol]
   Genes: SLC7A6
   Evidence: PMID 14770309, 14770310

1221. HMR_5943
   methionine [cytosol] + ornithine [extracellular] -> methionine [extracellular] + ornithine [cytosol]
   Genes: SLC7A9 and SLC7A6 and SLC3A1
   Evidence: PMID 14770309, 14770310

1222. HMR_5650
   methionine [extracellular] + Na+ [extracellular] + serine [cytosol] -> methionine [cytosol] + Na+ [cytosol] + serine [extracellular]
   Genes: SLC7A6 or SLC7A5
   Evidence: PMID 14770309, 14770310

1223. HMR_5635
   methionine [cytosol] + Na+ [extracellular] + serine [extracellular] -> methionine [extracellular] + Na+ [cytosol] + serine [cytosol]
   Genes: SLC7A6 or SLC7A5
   Evidence: PMID 14770309, 14770310

1224. HMR_5651
   methionine [extracellular] + Na+ [extracellular] + tryptophan [cytosol] -> methionine [cytosol] + Na+ [cytosol] + tryptophan [extracellular]
   Genes: SLC7A6 or SLC7A5
   Evidence: PMID 14770309, 14770310

1225. HMR_5666
   methionine [cytosol] + Na+ [extracellular] + tryptophan [extracellular] -> methionine [extracellular] + Na+ [cytosol] + tryptophan [cytosol]
   Genes: SLC7A6 or SLC7A5
   Evidence: PMID 14770309, 14770310